One subsystem of GCF_000011065.1-checkpoint (canc1993/cheshire-gapfilling), a genome-scale metabolic model of an organism or community that the file does not name: 13 reactions and 8 genes.
The model file names no subsystems; reactions are grouped by the subsystem or pathway that their identifiers have in BiGG, VMH, KEGG or MetaCyc, so a group may be only a fragment of its pathway.

1. L-alanine dehydrogenase, EC 1.4.1.1
   L-Alanine + H2O + NAD+ => H+ + NADH + Ammonium + Pyruvate  (cytosol)
   Genes: NP_810467.1

2. Citramalate synthase
   Acetyl-CoA + H2O + Pyruvate => CoA + H+ + Citramalate  (cytosol)
   Genes: NP_810771.1

3. Citramalate dehydratase
   Citramalate <=> H2O + Citraconate  (cytosol)
   Genes: NP_810985.1

4. 3-methylmalate hydratase, EC 4.2.1.35
   H2O + Citraconate <=> D-erythro-3-Methylmalate  (cytosol)
   Genes: NP_810985.1

5. 3-methylmalate dehydrogenase, EC 1.1.1
   NAD+ + D-erythro-3-Methylmalate => H+ + NADH + 2-methyl-3-oxosuccinate  (cytosol)

6. 2-methyl-3-oxosuccinate decarboxylation, EC 4.1.1.3
   H+ + 2-methyl-3-oxosuccinate => 2-Oxobutanoate + CO2  (cytosol)
   Genes: none (spontaneous)

7. Carboxyspermidine dehydrogenase, EC 1.5.1.43
   L-Aspartate 4-semialdehyde + H+ + NADPH + Putrescine => H2O + NADP+ + Carboxyspermidine  (cytosol)
   Genes: NP_813523.1

8. Carboxynorspermidine decarboxylase, EC 4.1.1.96
   H+ + Carboxyspermidine => CO2 + Spermidine  (cytosol)
   Genes: NP_809587.1

9. LL-diaminopimelate aminotransferase, EC 2.6.1.83
   LL-2,6-Diaminoheptanedioate + 2-Oxoglutarate => L-Glutamate + H+ + H2O + 2,3,4,5-Tetrahydrodipicolinate  (cytosol)
   Genes: NP_809460.1

10. Phenylacetate-CoA ligase (hydroxyphenylacetate), EC 6.2.1.-
   ATP + CoA + 4-Hydroxyphenylacetate => AMP + Diphosphate + 4 Hydroxyphenylacetyl CoA C29H42N7O18P3S  (cytosol)
   Genes: NP_809484.1

11. Phenylacetate-CoA ligase (indoleacetate)
   ATP + CoA + Indole 3 acetate => AMP + Diphosphate + S-2-(indol-3-yl)acetyl-CoA  (cytosol)
   Genes: NP_809484.1

12. PUTA3, EC 1.2.1.88
   L-Glutamate 5-semialdehyde + H2O + NAD+ => L-Glutamate + 2 H+ + NADH  (cytosol)
   Genes: NP_812027.1

13. Pyridoxal-5-phosphate synthase
   Glyceraldehyde 3-phosphate + L-Glutamine + Alpha-D-Ribose 5-phosphate => L-Glutamate + H+ + 3 H2O + Phosphate + Pyridoxal 5'-phosphate  (cytosol)

Subsystem: Amino Acid Metabolism